AGORA2 Escherichia coli KTE130: Glycerophospholipid metabolism (part 1 of 2)
Organism: Escherichia coli KTE130
204 reactions and 73 genes.

1. 2-Acyl-1-(1-alkenyl)-sn-glycero-3-phosphate hydrolase
   2-Acyl-1-(1-Alkenyl)-Sn-Glycero-3-Phosphate + H2O <-> 1-Alkenyl-2-acylglycerol + 2 H+ + phosphate  (cytosol)
   Genes: WP_001336489.1

2. CDPcholine:1-alkenyl-2-acylglycerol cholinephosphotransferase
   1-Alkenyl-2-acylglycerol + CDPcholine <-> Choline plasmalogen + CMP + H+  (cytosol)
   Genes: WP_001297350.1

3. Acetyl-CoA:1-alkyl-sn-glycero-3-phosphate 2-O-acetyltransferase
   1-alkyl-sn-glycerol 3-phosphate(1-) + Acetyl-CoA + H+ <-> 2-Acetyl-1-alkyl-sn-glycero-3-phosphate + CoA  (cytosol)
   Genes: A1YG_RS12460 or WP_000989419.1

4. 14-methyl-hexa-decanoyl-ACP[acyl-carrier-protein] transferase, EC 2.3.1.180
   14-methyl-hexa-decanoyl-ACP + CoA <-> acyl carrier protein + fa12coa,Anteiso-C17:0 CoA Anteisoheptadecanoyl-CoA  (cytosol)
   Genes: A1YG_RS15735

5. 2-methylbutanoyl-CoA[acyl-carrier-protein] transferase, EC 2.3.1.180
   2-methylbutanoyl-CoA(4-) + acyl carrier protein <-> 2-methylbutanoyl-ACP,2-methylbutyryl-ACP + CoA  (cytosol)
   Genes: A1YG_RS15735

6. 12-methyl-tetra-decanoyl-ACP[acyl-carrier-protein] transferase, EC 2.3.1.180
   12-methyl-tetra-decanoyl-ACP + CoA <-> acyl carrier protein + fa4coa,Anteiso-C15:0 CoA Anteisopentadecanoyl-CoA  (cytosol)
   Genes: A1YG_RS15735

7. 2-methylpropionyl-CoA[acyl-carrier-protein] transferase, EC 2.3.1.180
   acyl carrier protein + isobutyryl-CoA(4-) <-> 2-methylpropionyl-ACP,isobutyryl-ACP + CoA  (cytosol)
   Genes: A1YG_RS15735

8. 14-methyl-pentadecanoyl-ACP[acyl-carrier-protein] transferase, EC 2.3.1.180
   14-methyl-pentadecanoyl-ACP + CoA <-> acyl carrier protein + fa6coa,Iso-C16:0 CoA Isohexadecanoyl-CoA  (cytosol)
   Genes: A1YG_RS15735

9. 15-methyl-hexa-decanoyl-ACP[acyl-carrier-protein] transferase, EC 2.3.1.180
   15-methyl-hexa-decanoyl-ACP + CoA <-> acyl carrier protein + fa11coa, Iso-C17:0 CoA Isoheptadecanoyl-CoA  (cytosol)
   Genes: A1YG_RS15735

10. 13-methyl-tetra-decanoyl-ACP[acyl-carrier-protein] transferase, EC 2.3.1.180
   13-methyl-tetra-decanoyl-ACP + CoA <-> acyl carrier protein + fa3coa,Iso-C15:0 CoA Isopentadecanoyl-CoA  (cytosol)
   Genes: A1YG_RS15735

11. 12-methyl-tridecanoyl-ACP[acyl-carrier-protein] transferase, EC 2.3.1.180
   12-methyl-tridecanoyl-ACP + CoA <-> acyl carrier protein + fa1coa,Iso-C14:0 CoA Isotetradecanoyl-CoA  (cytosol)
   Genes: A1YG_RS15735

12. 3-methylbutanoyl-CoA[acyl-carrier-protein] transferase, EC 2.3.1.180
   acyl carrier protein + Isovaleryl-CoA <-> 3-methylbutanoyl-ACP,isovaleryl-ACP + CoA  (cytosol)
   Genes: A1YG_RS15735

13. hexadecanoyl-ACP[acyl-carrier-protein] transferase, EC 2.3.1.180
   CoA + Palmitoyl-ACP (n-C16:0ACP) <-> acyl carrier protein + Palmitoyl-CoA (n-C16:0CoA)  (cytosol)
   Genes: A1YG_RS15735

14. stearyl-ACP[acyl-carrier-protein] transferase, EC 2.3.1.180
   CoA + Octadecanoyl-ACP (n-C18:0ACP) <-> acyl carrier protein + Stearoyl-CoA (n-C18:0CoA)  (cytosol)
   Genes: A1YG_RS15735

15. tetradecanoyl-ACP[acyl-carrier-protein] transferase, EC 2.3.1.180
   CoA + Myristoyl-ACP (n-C14:0ACP) <-> acyl carrier protein + Tetradecanoyl-CoA (n-C14:0CoA)  (cytosol)
   Genes: A1YG_RS15735

16. myristoyl-1-acylglycerol-3-phosphate O-acyltransferase, EC 2.3.1.51
   1-tetradecanoyl-sn-glycerol 3-phosphate + Tetradecanoyl-CoA (n-C14:0CoA) -> CoA + 1,2-ditetradecanoyl-sn-glycerol 3-phosphate  (cytosol)
   Genes: A1YG_RS04955 or WP_000965712.1

17. CDP-diacylglycerol synthetase (n-C14:0), EC 2.7.7.41
   CTP + H+ + 1,2-ditetradecanoyl-sn-glycerol 3-phosphate -> CDP-1,2-ditetradecanoylglycerol + Diphosphate  (cytosol)
   Genes: WP_000922446.1 or A1YG_RS14025 or A1YG_RS21195

18. CDP-Diacylglycerol pyrophostatase (n-C14:0), EC 3.6.1.26
   CDP-1,2-ditetradecanoylglycerol + H2O -> CMP + 2 H+ + 1,2-ditetradecanoyl-sn-glycerol 3-phosphate  (cytosol)
   Genes: A1YG_RS00440 or WP_001326656.1

19. Phosphatidylglycerol synthase (n-C14:0), EC 2.7.8.5
   CDP-1,2-ditetradecanoylglycerol + Glycerol 3-phosphate -> CMP + H+ + Phosphatidylglycerophosphate (ditetradecanoyl, n-C14:0)  (cytosol)
   Genes: A1YG_RS14030 or A1YG_RS11330 or WP_001160187.1

20. phosphatidylglycerol phosphate phosphatase (n-C14:0), EC 3.1.3.27
   H2O + Phosphatidylglycerophosphate (ditetradecanoyl, n-C14:0) -> Phosphatidylglycerol (ditetradecanoyl, n-C14:0) + phosphate  (cytosol)
   Genes: (A1YG_RS19200 or WP_000154044.1) or (WP_001256538.1 or A1YG_RS14670)

21. myristoyl-cardiolipin synthase, EC 2.7.8.-
   2 Phosphatidylglycerol (ditetradecanoyl, n-C14:0) <-> cardiolipin (tetratetradecanoyl, n-C14:0) + Glycerol  (cytosol)
   Genes: A1YG_RS17235 or A1YG_RS15085

22. palmitoyl-cardiolipin synthase, EC 2.7.8.-
   2 Phosphatidylglycerol (dihexadecanoyl, n-C16:0) <-> cardiolipin (tetrahexadecanoyl, n-C16:0) + Glycerol  (cytosol)
   Genes: A1YG_RS17235 or A1YG_RS15085

23. stearoyl-cardiolipin synthase, EC 2.7.8.-
   2 Phosphatidylglycerol (dioctadecanoyl, n-C18:0) <-> cardiolipin (tetraoctadecanoyl, n-C18:0) + Glycerol  (cytosol)
   Genes: A1YG_RS17235 or A1YG_RS15085

24. anteisopentadecanoyl-cardiolipin synthase, EC 2.7.8.-
   2 Phosphatidylglycerol (12-methyl-tetradecanoyl, anteiso-C15) <-> cardiolipin (12-methyl-tetradecanoyl, anteiso-C15) + Glycerol  (cytosol)
   Genes: A1YG_RS15085 or A1YG_RS17235

25. anteisoheptadecanoyl-cardiolipin synthase, EC 2.7.8.-
   2 Phosphatidylglycerol (14-methyl-hexadecanoyl, anteiso-C17) <-> cardiolipin (14-methyl-hexadecanoyl, anteiso-C17) + Glycerol  (cytosol)
   Genes: A1YG_RS15085 or A1YG_RS17235

26. isotetradecanoyl-cardiolipin synthase, EC 2.7.8.-
   2 Phosphatidylglycerol (12-methyltridecanoyl, iso-C14) <-> cardiolipin (12-methyl-tridecanoyl, iso-C14) + Glycerol  (cytosol)
   Genes: A1YG_RS15085 or A1YG_RS17235

27. isopentadecanoyl-cardiolipin synthase, EC 2.7.8.-
   2 Phosphatidylglycerol (13-methyltetradecanoyl, iso-C15) <-> cardiolipin (13-methyl-tetradecanoyl, iso-C15) + Glycerol  (cytosol)
   Genes: A1YG_RS15085 or A1YG_RS17235

28. isohexadecanoyl-cardiolipin synthase, EC 2.7.8.-
   2 Phosphatidylglycerol (14-methylpentadecanoyl, iso-C16) <-> cardiolipin (14-methyl-pentadecanoyl, iso-C16) + Glycerol  (cytosol)
   Genes: A1YG_RS15085 or A1YG_RS17235

29. isoheptadecanoyl-cardiolipin synthase, EC 2.7.8.-
   2 Phosphatidylglycerol (15-methyl-hexadecanoyl, iso-C17) <-> cardiolipin (15-methyl-hexadecanoyl, iso-C17) + Glycerol  (cytosol)
   Genes: A1YG_RS15085 or A1YG_RS17235

30. Glycerol dehydrogenase, EC 1.1.1.6
   Glycerol + NAD+ -> glycerone + H+ + NADH  (cytosol)
   Genes: (WP_000374004.1 or A1YG_RS00305 or A1YG_RS18435) or (WP_000374004.1 or A1YG_RS00305 or A1YG_RS18435)

31. Glycerol Kinase, EC 2.7.1.30
   ATP + Glycerol -> ADP + Glycerol 3-phosphate + H+  (cytosol)
   Genes: A1YG_RS00400 or WP_000136788.1

32. glycerol-3-phosphate acyltransferase (C12:0), EC 2.3.1.15
   Dodecanoyl-ACP (n-C12:0ACP) + Glycerol 3-phosphate -> 1-acyl-sn-glycerol 3-phosphate(2-) + acyl carrier protein  (cytosol)
   Genes: (A1YG_RS24090 or WP_001272796.1) or (A1YG_RS15745 and A1YG_RS04735)

33. 1-tetradecanoyl-sn-glycerol 3-phosphate O-acyltransferase (n-C12:0), EC 2.3.1.51
   1-acyl-sn-glycerol 3-phosphate(2-) + Dodecanoyl-ACP (n-C12:0ACP) -> acyl carrier protein + 1,2-didodecanoyl-sn-glycerol 3-phosphate  (cytosol)
   Genes: WP_000965712.1 or A1YG_RS04955

34. CDP-diacylglycerol synthetase (n-C12:0), EC 2.7.7.41
   CTP + H+ + 1,2-didodecanoyl-sn-glycerol 3-phosphate -> CDP-1,2-didodecanoylglycerol + Diphosphate  (cytosol)
   Genes: A1YG_RS14025 or A1YG_RS21195 or WP_000922446.1

35. CDP-Diacylglycerol pyrophostatase (n-C12:0), EC 3.6.1.26
   CDP-1,2-didodecanoylglycerol + H2O -> CMP + 2 H+ + 1,2-didodecanoyl-sn-glycerol 3-phosphate  (cytosol)
   Genes: A1YG_RS00440 or WP_001326656.1

36. Phosphatidylglycerol synthase (n-C12:0), EC 2.7.8.5
   CDP-1,2-didodecanoylglycerol + Glycerol 3-phosphate -> CMP + H+ + Phosphatidylglycerophosphate (didodecanoyl, n-C12:0)  (cytosol)
   Genes: WP_001160187.1 or A1YG_RS11330 or A1YG_RS14030

37. phosphatidylglycerol phosphate phosphatase (n-C14:0), EC 3.1.3.27
   H2O + Phosphatidylglycerophosphate (didodecanoyl, n-C12:0) -> Phosphatidylglycerol (didodecanoyl, n-C12:0) + phosphate  (cytosol)
   Genes: (A1YG_RS19200 or WP_000154044.1) or (A1YG_RS14670 or WP_001256538.1)

38. Phosphatidylserine syntase (n-C12:0), EC 2.7.8.8
   CDP-1,2-didodecanoylglycerol + L-serine -> CMP + H+ + phosphatidylserine (didodecanoyl, n-C12:0)  (cytosol)
   Genes: A1YG_RS07405

39. Phosphatidylserine decarboxylase (n-C12:0), EC 4.1.1.65
   H+ + phosphatidylserine (didodecanoyl, n-C12:0) -> CO2 + phosphatidylethanolamine (didodecanoyl, n-C12:0)  (cytosol)
   Genes: A1YG_RS23215

40. Lysophospholipase L1 (2-acylglycerophosphotidate, n-C12:0), EC 3.1.1.5
   1-acyl-sn-glycerol 3-phosphate(2-) + H2O -> laurate + Glycerol 3-phosphate + H+  (cytosol)
   Genes: A1YG_RS00885 or WP_000487654.1

41. glycerol-3-phosphate acyltransferase (C14:0), EC 2.3.1.15
   Glycerol 3-phosphate + Myristoyl-ACP (n-C14:0ACP) -> 1-tetradecanoyl-sn-glycerol 3-phosphate + acyl carrier protein  (cytosol)
   Genes: (A1YG_RS24090 or WP_001272796.1) or (A1YG_RS15745 and A1YG_RS04735)

42. 1-tetradecanoyl-sn-glycerol 3-phosphate O-acyltransferase (n-C14:0), EC 2.3.1.51
   1-tetradecanoyl-sn-glycerol 3-phosphate + Myristoyl-ACP (n-C14:0ACP) -> acyl carrier protein + 1,2-ditetradecanoyl-sn-glycerol 3-phosphate  (cytosol)
   Genes: WP_000965712.1 or A1YG_RS04955

43. Lysophospholipase L1 (2-acylglycerophosphotidate, n-C14:0), EC 3.1.1.5
   1-tetradecanoyl-sn-glycerol 3-phosphate + H2O -> Glycerol 3-phosphate + H+ + tetradecanoate (n-C14:0)  (cytosol)
   Genes: WP_000487654.1 or A1YG_RS00885

44. glycerol-3-phosphate acyltransferase (C14:1), EC 2.3.1.15
   Glycerol 3-phosphate + cis-tetradec-7-enoyl-[acyl-carrier protein] (n-C14:1) -> 1-tetradec-7-enoyl-sn-glycerol 3-phosphate + acyl carrier protein  (cytosol)
   Genes: (A1YG_RS24090 or WP_001272796.1) or (A1YG_RS04735 and A1YG_RS15745)

45. 1-tetradec-7-enoyl-sn-glycerol 3-phosphate O-acyltransferase (n-C14:1), EC 2.3.1.51
   1-tetradec-7-enoyl-sn-glycerol 3-phosphate + cis-tetradec-7-enoyl-[acyl-carrier protein] (n-C14:1) -> acyl carrier protein + 1,2-ditetradec-7-enoyl-sn-glycerol 3-phosphate  (cytosol)
   Genes: WP_000965712.1 or A1YG_RS04955

46. CDP-diacylglycerol synthetase (n-C14:1), EC 2.7.7.41
   CTP + H+ + 1,2-ditetradec-7-enoyl-sn-glycerol 3-phosphate -> CDP-1,2-ditetradec-7-enoylglycerol + Diphosphate  (cytosol)
   Genes: WP_000922446.1 or A1YG_RS21195 or A1YG_RS14025

47. CDP-Diacylglycerol pyrophostatase (n-C14:1), EC 3.6.1.26
   CDP-1,2-ditetradec-7-enoylglycerol + H2O -> CMP + 2 H+ + 1,2-ditetradec-7-enoyl-sn-glycerol 3-phosphate  (cytosol)
   Genes: A1YG_RS00440 or WP_001326656.1

48. Phosphatidylglycerol synthase (n-C14:1), EC 2.7.8.5
   CDP-1,2-ditetradec-7-enoylglycerol + Glycerol 3-phosphate -> CMP + H+ + Phosphatidylglycerophosphate (ditetradec-7-enoyl, n-C14:1)  (cytosol)
   Genes: A1YG_RS14030 or WP_001160187.1 or A1YG_RS11330

49. phosphatidylglycerol phosphate phosphatase (n-C14:1), EC 3.1.3.27
   H2O + Phosphatidylglycerophosphate (ditetradec-7-enoyl, n-C14:1) -> Phosphatidylglycerol (ditetradec-7-enoyl, n-C14:1) + phosphate  (cytosol)
   Genes: (A1YG_RS19200 or WP_000154044.1) or (WP_001256538.1 or A1YG_RS14670)

50. Phosphatidylserine syntase (n-C14:1), EC 2.7.8.8
   CDP-1,2-ditetradec-7-enoylglycerol + L-serine -> CMP + H+ + phosphatidylserine (ditetradec-7-enoyl, n-C14:1)  (cytosol)
   Genes: A1YG_RS07405

51. Phosphatidylserine decarboxylase (n-C14:1), EC 4.1.1.65
   H+ + phosphatidylserine (ditetradec-7-enoyl, n-C14:1) -> CO2 + phosphatidylethanolamine (ditetradec-7-enoyl, n-C14:1)  (cytosol)
   Genes: A1YG_RS23215

52. Lysophospholipase L1 (2-acylglycerophosphotidate, n-C14:1), EC 3.1.1.5
   1-tetradec-7-enoyl-sn-glycerol 3-phosphate + H2O -> Glycerol 3-phosphate + H+ + tetradecenoate (n-C14:1)  (cytosol)
   Genes: WP_000487654.1 or A1YG_RS00885

53. glycerol-3-phosphate acyltransferase (C16:0), EC 2.3.1.15
   Glycerol 3-phosphate + Palmitoyl-ACP (n-C16:0ACP) -> 1-hexadecanoyl-sn-glycerol 3-phosphate + acyl carrier protein  (cytosol)
   Genes: (A1YG_RS24090 or WP_001272796.1) or (A1YG_RS15745 and A1YG_RS04735)

54. palmitoyl-1-acylglycerol-3-phosphate O-acyltransferase, EC 2.3.1.51
   1-hexadecanoyl-sn-glycerol 3-phosphate + Palmitoyl-CoA (n-C16:0CoA) -> CoA + 1,2-dihexadecanoyl-sn-glycerol 3-phosphate  (cytosol)
   Genes: A1YG_RS04955 or WP_000965712.1

55. CDP-diacylglycerol synthetase (n-C16:0), EC 2.7.7.41
   CTP + H+ + 1,2-dihexadecanoyl-sn-glycerol 3-phosphate -> CDP-1,2-dihexadecanoylglycerol + Diphosphate  (cytosol)
   Genes: WP_000922446.1 or A1YG_RS14025 or A1YG_RS21195

56. CDP-Diacylglycerol pyrophostatase (n-C16:0), EC 3.6.1.26
   CDP-1,2-dihexadecanoylglycerol + H2O -> CMP + 2 H+ + 1,2-dihexadecanoyl-sn-glycerol 3-phosphate  (cytosol)
   Genes: A1YG_RS00440 or WP_001326656.1

57. Phosphatidylglycerol synthase (n-C16:0), EC 2.7.8.5
   CDP-1,2-dihexadecanoylglycerol + Glycerol 3-phosphate -> CMP + H+ + Phosphatidylglycerophosphate (dihexadecanoyl, n-C16:0)  (cytosol)
   Genes: A1YG_RS11330 or WP_001160187.1 or A1YG_RS14030

58. phosphatidylglycerol phosphate phosphatase (n-C16:0), EC 3.1.3.27
   H2O + Phosphatidylglycerophosphate (dihexadecanoyl, n-C16:0) -> Phosphatidylglycerol (dihexadecanoyl, n-C16:0) + phosphate  (cytosol)
   Genes: (A1YG_RS19200 or WP_000154044.1) or (WP_001256538.1 or A1YG_RS14670)

59. Phosphatidylserine syntase (n-C16:0), EC 2.7.8.8
   CDP-1,2-dihexadecanoylglycerol + L-serine -> CMP + H+ + phosphatidylserine (dihexadecanoyl, n-C16:0)  (cytosol)
   Genes: A1YG_RS07405

60. Phosphatidylserine decarboxylase (n-C16:0), EC 4.1.1.65
   H+ + phosphatidylserine (dihexadecanoyl, n-C16:0) -> CO2 + phosphatidylethanolamine (dihexadecanoyl, n-C16:0)  (cytosol)
   Genes: A1YG_RS23215

61. 1-hexadecanoyl-sn-glycerol 3-phosphate O-acyltransferase (n-C16:0), EC 2.3.1.51
   1-hexadecanoyl-sn-glycerol 3-phosphate + Palmitoyl-ACP (n-C16:0ACP) -> acyl carrier protein + 1,2-dihexadecanoyl-sn-glycerol 3-phosphate  (cytosol)
   Genes: A1YG_RS04955 or WP_000965712.1

62. Lysophospholipase L1 (2-acylglycerophosphotidate, n-C16:0), EC 3.1.1.5
   1-hexadecanoyl-sn-glycerol 3-phosphate + H2O -> Glycerol 3-phosphate + H+ + Hexadecanoate (n-C16:0)  (cytosol)
   Genes: A1YG_RS00885 or WP_000487654.1

63. glycerol-3-phosphate acyltransferase (C16:1), EC 2.3.1.15
   Glycerol 3-phosphate + cis-hexadec-9-enoyl-[acyl-carrier protein] (n-C16:1) -> 1-hexadec-9-enoyl-sn-glycerol 3-phosphate + acyl carrier protein  (cytosol)
   Genes: (WP_001272796.1 or A1YG_RS24090) or (A1YG_RS15745 and A1YG_RS04735)

64. 1-hexadec-7-enoyl-sn-glycerol 3-phosphate O-acyltransferase (n-C16:1), EC 2.3.1.51
   1-hexadec-9-enoyl-sn-glycerol 3-phosphate + cis-hexadec-9-enoyl-[acyl-carrier protein] (n-C16:1) -> acyl carrier protein + 1,2-dihexadec-9-enoyl-sn-glycerol 3-phosphate  (cytosol)
   Genes: WP_000965712.1 or A1YG_RS04955

65. CDP-diacylglycerol synthetase (n-C16:1), EC 2.7.7.41
   CTP + H+ + 1,2-dihexadec-9-enoyl-sn-glycerol 3-phosphate -> CDP-1,2-dihexadec-9-enoylglycerol + Diphosphate  (cytosol)
   Genes: WP_000922446.1 or A1YG_RS21195 or A1YG_RS14025

66. CDP-Diacylglycerol pyrophostatase (n-C16:1), EC 3.6.1.26
   CDP-1,2-dihexadec-9-enoylglycerol + H2O -> CMP + 2 H+ + 1,2-dihexadec-9-enoyl-sn-glycerol 3-phosphate  (cytosol)
   Genes: WP_001326656.1 or A1YG_RS00440

67. Phosphatidylglycerol synthase (n-C16:1), EC 2.7.8.5
   CDP-1,2-dihexadec-9-enoylglycerol + Glycerol 3-phosphate -> CMP + H+ + Phosphatidylglycerophosphate (dihexadec-9-enoyl, n-C16:1)  (cytosol)
   Genes: A1YG_RS11330 or WP_001160187.1 or A1YG_RS14030

68. phosphatidylglycerol phosphate phosphatase (n-C16:1), EC 3.1.3.27
   H2O + Phosphatidylglycerophosphate (dihexadec-9-enoyl, n-C16:1) -> Phosphatidylglycerol (dihexadec-9-enoyl, n-C16:1) + phosphate  (cytosol)
   Genes: (WP_000154044.1 or A1YG_RS19200) or (A1YG_RS14670 or WP_001256538.1)

69. Phosphatidylserine syntase (n-C16:1), EC 2.7.8.8
   CDP-1,2-dihexadec-9-enoylglycerol + L-serine -> CMP + H+ + phosphatidylserine (dihexadec-9-enoyl, n-C16:1)  (cytosol)
   Genes: A1YG_RS07405

70. Phosphatidylserine decarboxylase (n-C16:1), EC 4.1.1.65
   H+ + phosphatidylserine (dihexadec-9-enoyl, n-C16:1) -> CO2 + phosphatidylethanolamine (dihexadec-9enoyl, n-C16:1)  (cytosol)
   Genes: A1YG_RS23215

71. Lysophospholipase L1 (2-acylglycerophosphotidate, n-C16:1), EC 3.1.1.5
   1-hexadec-9-enoyl-sn-glycerol 3-phosphate + H2O -> Glycerol 3-phosphate + H+ + Hexadecenoate (n-C16:1)  (cytosol)
   Genes: A1YG_RS00885 or WP_000487654.1

72. glycerol-3-phosphate acyltransferase (C18:0), EC 2.3.1.15
   Glycerol 3-phosphate + Octadecanoyl-ACP (n-C18:0ACP) -> 1-octadecanoyl-sn-glycerol 3-phosphate + acyl carrier protein  (cytosol)
   Genes: (WP_001272796.1 or A1YG_RS24090) or (A1YG_RS15745 and A1YG_RS04735)

73. stearoyl-1-acylglycerol-3-phosphate O-acyltransferase, EC 2.3.1.51
   1-octadecanoyl-sn-glycerol 3-phosphate + Stearoyl-CoA (n-C18:0CoA) -> CoA + 1,2-dioctadecanoyl-sn-glycerol 3-phosphate  (cytosol)
   Genes: A1YG_RS04955 or WP_000965712.1

74. CDP-diacylglycerol synthetase (n-C18:0), EC 2.7.7.41
   CTP + H+ + 1,2-dioctadecanoyl-sn-glycerol 3-phosphate -> CDP-1,2-dioctadecanoylglycerol + Diphosphate  (cytosol)
   Genes: A1YG_RS14025 or A1YG_RS21195 or WP_000922446.1

75. CDP-Diacylglycerol pyrophostatase (n-C18:0), EC 3.6.1.26
   CDP-1,2-dioctadecanoylglycerol + H2O -> CMP + 2 H+ + 1,2-dioctadecanoyl-sn-glycerol 3-phosphate  (cytosol)
   Genes: WP_001326656.1 or A1YG_RS00440

76. Phosphatidylglycerol synthase (n-C18:0), EC 2.7.8.5
   CDP-1,2-dioctadecanoylglycerol + Glycerol 3-phosphate -> CMP + H+ + Phosphatidylglycerophosphate (dioctadecanoyl, n-C18:0)  (cytosol)
   Genes: A1YG_RS11330 or WP_001160187.1 or A1YG_RS14030

77. phosphatidylglycerol phosphate phosphatase (n-C18:0), EC 3.1.3.27
   H2O + Phosphatidylglycerophosphate (dioctadecanoyl, n-C18:0) -> Phosphatidylglycerol (dioctadecanoyl, n-C18:0) + phosphate  (cytosol)
   Genes: (A1YG_RS19200 or WP_000154044.1) or (WP_001256538.1 or A1YG_RS14670)

78. Phosphatidylserine syntase (n-C18:0), EC 2.7.8.8
   CDP-1,2-dioctadecanoylglycerol + L-serine -> CMP + H+ + phosphatidylserine (dioctadecanoyl, n-C18:0)  (cytosol)
   Genes: A1YG_RS07405

79. Phosphatidylserine decarboxylase (n-C18:0), EC 4.1.1.65
   H+ + phosphatidylserine (dioctadecanoyl, n-C18:0) -> CO2 + phosphatidylethanolamine (dioctadecanoyl, n-C18:0)  (cytosol)
   Genes: A1YG_RS23215

80. 1-octadecanoyl-sn-glycerol 3-phosphate O-acyltransferase (n-C18:0), EC 2.3.1.51
   1-octadecanoyl-sn-glycerol 3-phosphate + Octadecanoyl-ACP (n-C18:0ACP) -> acyl carrier protein + 1,2-dioctadecanoyl-sn-glycerol 3-phosphate  (cytosol)
   Genes: WP_000965712.1 or A1YG_RS04955

81. Lysophospholipase L1 (2-acylglycerophosphotidate, n-C18:0), EC 3.1.1.5
   1-octadecanoyl-sn-glycerol 3-phosphate + H2O -> Glycerol 3-phosphate + H+ + octadecanoate (n-C18:0)  (cytosol)
   Genes: A1YG_RS00885 or WP_000487654.1

82. glycerol-3-phosphate acyltransferase (C18:1), EC 2.3.1.15
   Glycerol 3-phosphate + cis-octadec-11-enoyl-[acyl-carrier protein] (n-C18:1) -> 1-octadec-11-enoyl-sn-glycerol 3-phosphate + acyl carrier protein  (cytosol)
   Genes: (A1YG_RS24090 or WP_001272796.1) or (A1YG_RS15745 and A1YG_RS04735)

83. 1-octadec-7-enoyl-sn-glycerol 3-phosphate O-acyltransferase (n-C18:1), EC 2.3.1.51
   1-octadec-11-enoyl-sn-glycerol 3-phosphate + cis-octadec-11-enoyl-[acyl-carrier protein] (n-C18:1) -> acyl carrier protein + 1,2-dioctadec-11-enoyl-sn-glycerol 3-phosphate  (cytosol)
   Genes: WP_000965712.1 or A1YG_RS04955

84. CDP-diacylglycerol synthetase (n-C18:1), EC 2.7.7.41
   CTP + H+ + 1,2-dioctadec-11-enoyl-sn-glycerol 3-phosphate -> CDP-1,2-dioctadec-11-enoylglycerol + Diphosphate  (cytosol)
   Genes: A1YG_RS14025 or A1YG_RS21195 or WP_000922446.1

85. CDP-Diacylglycerol pyrophostatase (n-C18:1), EC 3.6.1.26
   CDP-1,2-dioctadec-11-enoylglycerol + H2O -> CMP + 2 H+ + 1,2-dioctadec-11-enoyl-sn-glycerol 3-phosphate  (cytosol)
   Genes: A1YG_RS00440 or WP_001326656.1

86. Phosphatidylglycerol synthase (n-C18:1), EC 2.7.8.5
   CDP-1,2-dioctadec-11-enoylglycerol + Glycerol 3-phosphate -> CMP + H+ + Phosphatidylglycerophosphate (dioctadec-11-enoyl, n-C18:1)  (cytosol)
   Genes: A1YG_RS14030 or A1YG_RS11330 or WP_001160187.1

87. phosphatidylglycerol phosphate phosphatase (n-C18:1), EC 3.1.3.27
   H2O + Phosphatidylglycerophosphate (dioctadec-11-enoyl, n-C18:1) -> Phosphatidylglycerol (dioctadec-11-enoyl, n-C18:1) + phosphate  (cytosol)
   Genes: (A1YG_RS19200 or WP_000154044.1) or (A1YG_RS14670 or WP_001256538.1)

88. Phosphatidylserine syntase (n-C18:1), EC 2.7.8.8
   CDP-1,2-dioctadec-11-enoylglycerol + L-serine -> CMP + H+ + phosphatidylserine (dioctadec-11-enoyl, n-C18:1)  (cytosol)
   Genes: A1YG_RS07405

89. Phosphatidylserine decarboxylase (n-C18:1), EC 4.1.1.65
   H+ + phosphatidylserine (dioctadec-11-enoyl, n-C18:1) -> CO2 + phosphatidylethanolamine (dioctadec-11-enoyl, n-C18:1)  (cytosol)
   Genes: A1YG_RS23215

90. Lysophospholipase L1 (2-acylglycerophosphotidate, n-C18:1), EC 3.1.1.5
   1-octadec-11-enoyl-sn-glycerol 3-phosphate + H2O -> Glycerol 3-phosphate + H+ + octadecenoate (n-C18:1)  (cytosol)
   Genes: A1YG_RS00885 or WP_000487654.1

91. anteisopentadecanoyl-glycerol-3-phosphate O-acyltransferase, EC 2.3.1.15
   fa4coa,Anteiso-C15:0 CoA Anteisopentadecanoyl-CoA + Glycerol 3-phosphate + H+ -> 1-anteisopentadecanoyl-sn-glycerol 3-phosphate (12-methyl-tetradecanoyl, anteiso-C15) + CoA  (cytosol)
   Genes: (WP_001272796.1 or A1YG_RS24090) or (A1YG_RS04735 and A1YG_RS15745)

92. anteisopentadecanoyl-1-acylglycerol-3-phosphate O-acyltransferase, EC 2.3.1.51
   1-anteisopentadecanoyl-sn-glycerol 3-phosphate (12-methyl-tetradecanoyl, anteiso-C15) + fa4coa,Anteiso-C15:0 CoA Anteisopentadecanoyl-CoA -> CoA + H+ + 1,2-dianteisopentadecanoyl-sn-glycerol 3-phosphate (12-methyl-tetradecanoyl, anteiso-C15)  (cytosol)
   Genes: WP_000965712.1 or A1YG_RS04955

93. anteisopentadecanoyl-phosphatidate cytidylyltransferase, EC 2.7.7.41
   CTP + H+ + 1,2-dianteisopentadecanoyl-sn-glycerol 3-phosphate (12-methyl-tetradecanoyl, anteiso-C15) -> CDP-1,2-dianteisopentadecanoylglycerol (12-methyl-tetradecanoyl, anteiso-C15) + Diphosphate  (cytosol)
   Genes: A1YG_RS14025 or A1YG_RS21195 or WP_000922446.1

94. anteisopentadecanoyl-CDPdiacylglycerolsn-glycerol-3-phosphate 3-phosphatidyltransferase, EC 2.7.8.5
   CDP-1,2-dianteisopentadecanoylglycerol (12-methyl-tetradecanoyl, anteiso-C15) + Glycerol 3-phosphate -> CMP + H+ + Phosphatidylglycerophosphate (12-methyl-tetradecanoyl, anteiso-C15)  (cytosol)
   Genes: WP_001160187.1 or A1YG_RS11330 or A1YG_RS14030

95. anteisopentadecanoyl-Phosphatidylglycerophosphate phosphohydrolase, EC 3.1.3.27
   H2O + Phosphatidylglycerophosphate (12-methyl-tetradecanoyl, anteiso-C15) -> Phosphatidylglycerol (12-methyl-tetradecanoyl, anteiso-C15) + phosphate  (cytosol)
   Genes: (A1YG_RS19200 or WP_000154044.1) or (A1YG_RS14670 or WP_001256538.1)

96. anteisopentadecanoyl-CDPdiacylglycerol-serine O-phosphatidyltransferase, EC 2.7.8.8
   CDP-1,2-dianteisopentadecanoylglycerol (12-methyl-tetradecanoyl, anteiso-C15) + L-serine -> CMP + H+ + Phosphatidylserine (12-methyl-tetradecanoyl, anteiso-C15)  (cytosol)
   Genes: A1YG_RS07405

97. anteisopentadecanoyl-phosphatidylserine decarboxylase, EC 4.1.1.65
   H+ + Phosphatidylserine (12-methyl-tetradecanoyl, anteiso-C15) -> CO2 + Phosphatidylethanolamine (12-methyl-tetradecanoyl, anteiso-C15)  (cytosol)
   Genes: A1YG_RS23215

98. anteisoheptadecanoyl-glycerol-3-phosphate O-acyltransferase, EC 2.3.1.15
   fa12coa,Anteiso-C17:0 CoA Anteisoheptadecanoyl-CoA + Glycerol 3-phosphate -> 1-anteisoheptadecanoyl-sn-glycerol 3-phosphate (14-methyl-hexadecanoyl, anteiso-C17) + CoA  (cytosol)
   Genes: (A1YG_RS24090 or WP_001272796.1) or (A1YG_RS04735 and A1YG_RS15745)

99. anteisoheptadecanoyl-1-acylglycerol-3-phosphate O-acyltransferase, EC 2.3.1.51
   1-anteisoheptadecanoyl-sn-glycerol 3-phosphate (14-methyl-hexadecanoyl, anteiso-C17) + fa12coa,Anteiso-C17:0 CoA Anteisoheptadecanoyl-CoA -> CoA + 1,2-dianteisoheptadecanoyl-sn-glycerol 3-phosphate (14-methyl-hexadecanoyl, anteiso-C17)  (cytosol)
   Genes: A1YG_RS04955 or WP_000965712.1

100. anteisoheptadecanoyl-phosphatidate cytidylyltransferase, EC 2.7.7.41
   CTP + H+ + 1,2-dianteisoheptadecanoyl-sn-glycerol 3-phosphate (14-methyl-hexadecanoyl, anteiso-C17) -> CDP-1,2-dianteisoheptadecanoylglycerol (14-methyl-hexadecanoyl, anteiso-C17) + Diphosphate  (cytosol)
   Genes: A1YG_RS14025 or A1YG_RS21195 or WP_000922446.1

101. anteisoheptadecanoyl-CDPdiacylglycerolsn-glycerol-3-phosphate 3-phosphatidyltransferase, EC 2.7.8.5
   CDP-1,2-dianteisoheptadecanoylglycerol (14-methyl-hexadecanoyl, anteiso-C17) + Glycerol 3-phosphate -> CMP + H+ + Phosphatidylglycerophosphate (14-methyl-hexadecanoyl, anteiso-C17)  (cytosol)
   Genes: A1YG_RS14030 or A1YG_RS11330 or WP_001160187.1

102. anteisoheptadecanoyl-Phosphatidylglycerophosphate phosphohydrolase, EC 3.1.3.27
   H2O + Phosphatidylglycerophosphate (14-methyl-hexadecanoyl, anteiso-C17) -> Phosphatidylglycerol (14-methyl-hexadecanoyl, anteiso-C17) + phosphate  (cytosol)
   Genes: (WP_000154044.1 or A1YG_RS19200) or (A1YG_RS14670 or WP_001256538.1)

103. anteisoheptadecanoyl-CDPdiacylglycerol-serine O-phosphatidyltransferase, EC 2.7.8.8
   CDP-1,2-dianteisoheptadecanoylglycerol (14-methyl-hexadecanoyl, anteiso-C17) + L-serine -> CMP + H+ + Phosphatidylserine (14-methyl-hexadecanoyl, anteiso-C17)  (cytosol)
   Genes: A1YG_RS07405

104. anteisoheptadecanoyl-phosphatidylserine decarboxylase, EC 4.1.1.65
   H+ + Phosphatidylserine (14-methyl-hexadecanoyl, anteiso-C17) -> CO2 + Phosphatidylethanolamine (14-methyl-hexadecanoyl, anteiso-C17)  (cytosol)
   Genes: A1YG_RS23215